One subsystem of NAcetModel (HelgeMonsson/MasterThesis), a genome-scale metabolic model of Escherichia coli str. K-12 substr. MG1655: 8 reactions and 2 genes.
The model file names no subsystems; reactions are grouped by the subsystem or pathway that their identifiers have in BiGG, VMH, KEGG or MetaCyc, so a group may be only a fragment of its pathway.

- H2O + NADH => (R)-NADHX in the cytosol. NADH hydratase, encoded by gapA [b1779] (can also be spontaneous).
- Adenosine 5'-(3-{5-[(2S)-5-carbamoyl-2-hydroxy-3,4-dihydropyridin-1-yl]-5-deoxy-?-D-ribofuranosyl} dihydrogen diphosphate) <=> (R)-NADHX in the cytosol. NADHX epimerase, encoded by nnr [b4167].
- H2O + NADH => Adenosine 5'-(3-{5-[(2S)-5-carbamoyl-2-hydroxy-3,4-dihydropyridin-1-yl]-5-deoxy-?-D-ribofuranosyl} dihydrogen diphosphate) in the cytosol. NADH hydratase, encoded by gapA [b1779] (can also be spontaneous).
- ADP + Adenosine 5'-(3-{5-[(2S)-5-carbamoyl-2-hydroxy-3,4-dihydropyridin-1-yl]-5-deoxy-?-D-ribofuranosyl} dihydrogen diphosphate) => AMP + H+ + NADH + Phosphate in the cytosol. NADHX dehydratase, encoded by nnr [b4167].
- H2O + NADPH => (R)-NADPHX in the cytosol. NADPH hydratase, encoded by gapA [b1779] (can also be spontaneous).
- (R)-NADPHX <=> (S)-NADPHX in the cytosol. NADPHX epimerase, encoded by nnr [b4167].
- ADP + (S)-NADPHX => AMP + H+ + NADPH + Phosphate in the cytosol. NADPHX dehydratase, encoded by nnr [b4167].
- H2O + NADPH => (S)-NADPHX in the cytosol. NADPH hydratase, encoded by gapA [b1779] (can also be spontaneous).

Genes: gapA, nnr

Subsystem: Metabolite Repair